One subsystem of AGORA 1.03 Paenibacillus barengoltzii G22, a genome-scale metabolic model of Paenibacillus barengoltzii G22: 33 reactions and 37 genes.

reaction | equation | compartment | EC | gene rule | PMID
6-phospho-beta-glucosidase | H2O + Salicin 6-phosphate -> 2-(Hydroxymethyl)phenol + D-Glucose 6-phosphate | cytosol | 3.2.1.86 | g.31355.CDS.3262 | -
alpha-D-Glucose 6-phosphate ketol-isomerase | D-Glucose 6-phosphate <-> beta-D-glucose 6-phosphate | cytosol | 5.1.3.15, 5.3.1.9 | g.31355.CDS.2474 | -
beta-D-Glucose 6-phosphate ketol-isomerase | beta-D-glucose 6-phosphate <-> D-Fructose 6-phosphate | cytosol | 5.3.1.9 | g.31355.CDS.2474 | -
Phosphofructokinase | ATP + D-Fructose 6-phosphate -> ADP + D-Fructose 1,6-bisphosphate + H+ | cytosol | 2.7.1.11 | 1235795.3.peg.2239 | -
Fructose-Bisphosphate Aldolase | D-Fructose 1,6-bisphosphate <-> Dihydroxyacetone phosphate + Glyceraldehyde 3-phosphate | cytosol | 4.1.2.13 | 1235795.3.peg.4228 | -
Triose-Phosphate Isomerase | Dihydroxyacetone phosphate <-> Glyceraldehyde 3-phosphate | cytosol | 5.3.1.1 | 1235795.3.peg.3569 | -
Glyceraldehyde-3-Phosphate Dehydrogenase | Glyceraldehyde 3-phosphate + NAD+ + phosphate <-> 3-Phospho-D-glyceroyl phosphate + H+ + NADH | cytosol | 1.2.1.12, 1.2.1.59 | 1235795.3.peg.3571 | -
Diphosphoglyceromutase | 3-Phospho-D-glyceroyl phosphate <-> 2,3-bisphosphonato-D-glycerate(5-) + H+ | cytosol | 5.4.2.4 | g.31355.CDS.3398 | -
Phosphoglycerate Kinase | 3-Phospho-D-glycerate + ATP <-> 3-Phospho-D-glyceroyl phosphate + ADP | cytosol | 2.7.2.3 | 1235795.3.peg.3570 | -
Fructose-Bisphosphatase | D-Fructose 1,6-bisphosphate + H2O -> D-Fructose 6-phosphate + phosphate | cytosol | 3.1.3.11 | g.31355.CDS.3744 or g.31355.CDS.596 | -
Glucose-6-Phosphate Isomerase | D-Glucose 6-phosphate <-> D-Fructose 6-phosphate | cytosol | 5.3.1.9 | 1235795.3.peg.2600 | -
phosphoglucomutase | beta D-Glucose 1-phosphate <-> beta-D-glucose 6-phosphate | cytosol | - | (g.31355.CDS.3390 or g.31355.CDS.3493 or g.31355.CDS.260) or (g.31355.CDS.3390 or g.31355.CDS.260 or g.31355.CDS.3493) | -
Phosphoglucomutase | D-Glucose 1-phosphate <-> D-Glucose 6-phosphate | cytosol | 5.4.2.2, 5.4.2.5, 5.4.2.8 | g.31355.CDS.260 or g.31355.CDS.3493 or g.31355.CDS.3390 | -
Salicin 6 phosphate glucohydrolase | H2O + Salicin 6-phosphate -> 2-(Hydroxymethyl)phenol + beta-D-glucose 6-phosphate | cytosol | - | g.31355.CDS.3262 or g.31355.CDS.3262 | -
Arbutin 6-phosphate glucohydrolase | Arbutin 6-phosphate + H2O -> D-Glucose 6-phosphate + Hydroquinone | cytosol | 3.2.1.86 | g.31355.CDS.3262 | -
Arbutin 6-phosphate glucohydrolase | Arbutin 6-phosphate + H2O -> beta-D-glucose 6-phosphate + Hydroquinone | cytosol | - | g.31355.CDS.3262 or g.31355.CDS.3262 | -
alcohol dehydrogenase (ethanol) | ethanol + NAD+ <-> acetaldehyde + H+ + NADH | cytosol | 1.1.1.1, 1.1.1.71 | (g.31355.CDS.1435 or g.31355.CDS.1986) or (g.31355.CDS.1435 or g.31355.CDS.1986) | -
Aldehyde Dehydrogenase (Acetaldehyde, NAD) | acetaldehyde + H2O + NAD+ -> acetate + 2 H+ + NADH | cytosol | 1.2.1.3, 1.2.1.5 | g.31355.CDS.3040 | -
Acetyl Coenzyme A Synthetase | acetate + ATP + CoA -> Acetyl-CoA + AMP + Diphosphate | cytosol | 6.2.1.1 | g.31355.CDS.426 | -
pyruvate dehydrogenase (dihydrolipoamide) reversible | S-Acetyldihydrolipoamide + CoA <-> Acetyl-CoA + dihydrolipoamide | cytosol | 2.3.1.12, 2.3.1.168 | g.31355.CDS.1648 | -
pyruvate dehydrogenase (dihydrolipoamide dehydrogenase) | dihydrolipoamide + NAD+ -> H+ + lipoamide + NADH | cytosol | - | g.31355.CDS.1195 or g.31355.CDS.1511 | -
pyruvate dehydrogenase (lipoamide) | H+ + lipoamide + pyruvate -> S-Acetyldihydrolipoamide + CO2 | cytosol | 1.2.4.1 | - | -
6-phospho-beta-glucosidase | 6-Phospho-beta-D-glucosyl-(1,4)-D-glucose + H2O -> D-Glucose 6-phosphate + D-glucose | cytosol | - | g.31355.CDS.3262 or g.31355.CDS.3262 | -
Hexokinase (D-Glucose:ATP) | ATP + D-glucose -> ADP + D-Glucose 6-phosphate + H+ | cytosol | 2.7.1.1, 2.7.1.2 | 1235795.3.peg.2168 or 1235795.3.peg.3592 | -
Enolase | D-Glycerate 2-phosphate <-> H2O + Phosphoenolpyruvate | cytosol | 4.2.1.11 | 1235795.3.peg.3567 | -
Pyruvate Kinase | ADP + H+ + Phosphoenolpyruvate -> ATP + pyruvate | cytosol | 2.7.1.40 | g.31355.CDS.2934 | -
L-Lactate Dehydrogenase | (S)-lactate + NAD+ <-> H+ + NADH + pyruvate | cytosol | 1.1.1.27 | (g.31355.CDS.1770 or g.31355.CDS.316) or (g.31355.CDS.1770 or g.31355.CDS.316) | -
fructose-1-phosphate kinase | ATP + D-Fructose 1-phosphate -> ADP + D-Fructose 1,6-bisphosphate + H+ | cytosol | 2.7.1.56 | 1235795.3.peg.2275 | -
glucose-1-phosphate adenylyltransferase | ATP + D-Glucose 1-phosphate + H+ -> ADP alpha-D-glucoside(2-) + Diphosphate | cytosol | 2.7.7.27 | g.31355.CDS.1813 and unknown gene | -
ATPD-glucose 6-phosphotransferase | ATP + beta D-glucose -> ADP + beta-D-glucose 6-phosphate + H+ | cytosol | - | g.31355.CDS.3298 | -
Phosphoenolpyruvate Carboxykinase (GTP) | GTP + Oxaloacetate -> CO2 + GDP + Phosphoenolpyruvate | cytosol | - | g.31355.CDS.1865 | -
Phosphofructokinase | ATP + D-Tagatose 6-phosphate -> ADP + H+ + D-Tagatose 1,6-biphosphate | cytosol | 2.7.1.11, 2.7.1.144, 2.7.1.56 | (g.31355.CDS.2846 and g.31355.CDS.2846) or g.31355.CDS.2053 or (g.31355.CDS.3330 or g.31355.CDS.3540) or g.31355.CDS.229 | -
Phosphoglycerate Mutase | D-Glycerate 2-phosphate <-> 3-Phospho-D-glycerate | cytosol | 5.4.2.1, 5.4.2.11, 5.4.2.12 | 1235795.3.peg.3568 | -

Subsystem: Glycolysis/gluconeogenesis